Organism: Caenorhabditis elegans
Category: Metabolic

Summary:
A triglyceride (TG, triacylglycerol, TAG, or triacylglyceride) is an ester derived from glycerol and three fatty acids. Triglycerides are the main constituents of body fat in humans and other animals, as well as vegetable fat (Wikipedia). De novo biosynthesis of triglycerides is also known as the phosphatidic acid pathway. All membrane-localized enzymes are coloured dark green in the image. First, dihydroxyacetone phosphate (or glycerone phosphate) from glycolysis is used by the cytoplasmic enzyme glycerol-3-phosphate dehydrogenase [NAD(+)] to synthesize sn-glycerol 3-phosphate. Second, the mitochondrial outer membrane enzyme glycerol-3-phosphate acyltransferase esterifies an acyl-group to the sn-1 position of sn-glycerol 3-phosphate to form 1-acyl-sn-glycerol 3-phosphate (lysophosphatidic acid or LPA). The next three steps are localized to the endoplasmic reticulum membrane. The enzyme 1-acyl-sn-glycerol-3-phosphate acyltransferase converts LPA into phosphatidic acid (1,2-diacyl-sn-glycerol 3-phosphate) by esterifying an acyl-group to the sn-2 position of the glycerol backbone. Next, phosphatidate phosphatase catalyzes the conversion of phosphatidic acid into diacylglycerol. Last, the enzyme diacylglycerol O-acyltransferase synthesizes triacylglycerol from diacylglycerol and a fatty acyl-CoA.

Reactions and transport:
1. NADH + Dihydroxyacetone phosphate + Hydrogen Ion => NAD + Glycerol 3-phosphate; catalysed by Glycerol-3-phosphate dehydrogenase [NAD(+)], cytoplasmic (gpdh-2)
2. Palmityl-CoA + Glycerol 3-phosphate => Coenzyme A + LPA(16:0/0:0); catalysed by Probable glycerol-3-phosphate acyltransferase, mitochondrial (acl-6)
3. Transport: LPA(16:0/0:0) [Mitochondrial Outer Membrane] => LPA(16:0/0:0) [Endoplasmic Reticulum Membrane]
4. Linoleoyl-CoA + LPA(16:0/0:0) => Coenzyme A + PA(16:0/18:2(9Z,12Z)); catalysed by Putative 1-acyl-sn-glycerol-3-phosphate acyltransferase acl-1 (acl-1)
5. Water + PA(16:0/18:2(9Z,12Z)) => DG(16:0/18:2(9Z,12Z)/0:0) + Phosphate; catalysed by LiPIN (Mammalian lipodystrophy associated) homolog (lpin-1)
6. Linoleoyl-CoA + DG(16:0/18:2(9Z,12Z)/0:0) => Coenzyme A + TG(16:0/18:2(9Z,12Z)/18:2(9Z,12Z))[iso3]; catalysed by O-acyltransferase (mboa-2)

Linked pathways:
Glycolysis via Dihydroxyacetone phosphate

Proteins:
Probable glycerol-3-phosphate dehydrogenase 2 (gpdh-2, P34517); O-acyltransferase (mboa-2, Q9NCE1); LiPIN (Mammalian lipodystrophy associated) homolog (lpin-1, Q9XXT5); Putative 1-acyl-sn-glycerol-3-phosphate acyltransferase acl-1 (acl-1, Q93841); Probable glycerol-3-phosphate acyltransferase, mitochondrial (acl-6, Q22949)

Metabolites:
Coenzyme A; DG(16:0/18:2(9Z,12Z)/0:0); Dihydroxyacetone phosphate; Glycerol 3-phosphate; Hydrogen Ion; LPA(16:0/0:0); Linoleoyl-CoA; NAD; NADH; PA(16:0/18:2(9Z,12Z)); Palmityl-CoA; Phosphate; TG(16:0/18:2(9Z,12Z)/18:2(9Z,12Z))[iso3]; Water

Pathway: De Novo Triacylglycerol Biosynthesis TG(16:0/18:2(9Z,12Z)/18:2(9Z,12Z)) (SMP0085799, PW086818)